Cell Wall/Membrane/Envelope Metabolism in an organism or community that the file does not name
Subsystem of SRR9274647.asm1 (Gibbons-Lab/2021_microbiome_course_data), a genome-scale metabolic model of an organism or community that the file does not name. It holds 3 reactions and 2 genes.
The model file names no subsystems; reactions are grouped by the subsystem or pathway that their identifiers have in BiGG, VMH, KEGG or MetaCyc, so a group may be only a fragment of its pathway.

- N-Acetyl-D-glucosamine 1-phosphate + UTP + H+ → Diphosphate + UDP-N-acetyl-D-glucosamine in the cytosol. UDP-N-acetylglucosamine diphosphorylase, encoded by k141_23_79.
- Phosphoenolpyruvate + UDP-N-acetyl-D-glucosamine → Phosphate + UDP-N-acetyl-3-O-(1-carboxyvinyl)-D-glucosamine in the cytosol. UDP-N-acetylglucosamine 1-carboxyvinyltransferase, encoded by k141_12_33.
- Undecaprenyl-diphospho-N-acetylmuramoyl-L-alanyl-gamma-D-glutamyl-L-lysyl-D-alanyl-D-alanine + UDP-N-acetyl-D-glucosamine ⇌ Undecaprenyl-diphospho-N-acetylmuramoyl-(N-acetylglucosamine)-L-alanyl-gamma-D-glutamyl-L-lysyl-D-alanyl-D-alanine + UDP + H+ in the cytosol. UDP-N-acetylglucosamine-N-acetylmuramyl-(pentapeptide)pyrophosphoryl-undecaprenol N-acetylglucosamine transferase, no gene assigned.